One subsystem of Path2Models BMID000000140269, a genome-scale metabolic model of Pongo abelii: 3 reactions and 1 gene.
The model assigns no subsystems; reactions are grouped by the KEGG pathway of their KEGG reaction, so a group may be only a fragment of its pathway. Arrows are two-way because the pipeline did not curate directions.

1. Donor:hydrogen-peroxide oxidoreductase, EC 1.11.1.21, 1.11.1.7
   4-hydroxycinnamyl alcohol <-> p-hydroxyphenyl lignin  (intracellular)
   Genes: PRDX6

2. Donor:hydrogen-peroxide oxidoreductase, EC 1.11.1.21, 1.11.1.7
   coniferol <-> guaiacyl lignin  (intracellular)
   Genes: PRDX6

3. Donor:hydrogen-peroxide oxidoreductase, EC 1.11.1.21, 1.11.1.7
   sinapyl alcohol <-> syringal lignin  (intracellular)
   Genes: PRDX6

Subsystem: Phenylpropanoid biosynthesis